EMBL GEMs Corynebacterium variabile NRRL B 4201: Exchange and demand reactions
Organism: Corynebacterium variabile NRRL B 4201
153 reactions.

Boundary reactions, extracellular space, both ways: D-Glucose; H2O; 2',3'-Cyclic AMP; 2',3'-Cyclic CMP; 2',3'-Cyclic GMP; 2',3'-Cyclic UMP; 2-Dehydro-D-gluconate; H+; 2-Phosphoglycolate; L-Leucine; 3'-AMP; 3'-cmp; 3'-GMP; 3'-UMP; 4-Hydroxybenzaldehyde; L-Alanine; Chloride; L-alanine-D-glutamate-meso-2,6-diaminoheptanedioate-D-alanine; Dextrin; Starch; L-Arabinose; Acetaldehyde; Choline; Phosphate; Acetyl-cystine-bimane; Adenosine; Inosine; Ammonium; Adenine; L-Malate; D-Alanyl-D-alanine; D-Alanine; L-Glutamine; L-Threonine; L-Arginine; AMP; Cys-Gly; Maltose; Maltotriose; N-Acetyl-D-glucosamine(anhydrous)N-Acetylmuramic acid; D Arabinose; Fe3+; L-Lysine; Arsenite; Arsenate; Potassium; L-Proline; Beta-Alanine; Cellobiose; Bimane; Benzaldehyde; Benzoate; Calcium; Catechol; Choline sulfate; N,N'-diacetylchitobiose; Citrate; Magnesium; Mn2+; Co2+; Zinc; Succinate; CMP; CO2; Cu2+; O2; L-Glutamate; Cytidine; Diacetyl; Deoxyadenosine; DAMP; Decanoate (n-C10:0); DCMP; Deoxycytidine; 2-Dehydro-3-deoxy-D-gluconate; DGMP; Deoxyguanosine; D-Lactate; DTMP; Ethanolamine; Fe2+; Enterochelin; Folate; D-Fructose; Fumarate; Sn-Glycero-3-phosphoethanolamine; D-Galactose; Reduced glutathione; D-Glucarate; Beta-1,3/1,4-glucan (Barley, n=6, Glc beta1->3,4 Glc); Beta-1,3/1,4-glucan (Barley, n=4, Glc beta1->3,4 Glc); Glycerol 3-phosphate; D-Glyceraldehyde; Glycine betaine; Glycerol; GMP; Guanosine; Oxidized glutathione; Hydrogen peroxide; Guanine; Hydrogen sulfide; Protoheme; 4-Hydroxyphenylacetate; 3-(3-hydroxy-phenyl)propionate; Hypoxanthine; Taurine; Isocitrate; L-Isoleucine; IMP; Myo-Inositol; Alpha L Arabinan; Lactose; Laminaribiose; Maltoheptaose; Maltohexaose; Maltotetraose; Melibiose; Molybdate; Undecaprenyl-diphospho-N-acetylmuramoyl-(N-acetylglucosamine)-L-ala-D-glu-meso-2,6-diaminopimeloyl-D-ala-D-ala; Methanesulfonate; NMN; Nitrite; UMP; N Ribosylnicotinamide C11H15N2O5; Nitrate; Nitric oxide; Uridine; Undecaprenyl diphosphate galactose-rhamnose-mannose-abequose-acetyl; Octanoate (n-C8:0); Phenylacetic acid; (R)-Pantothenate; Putrescine; Pyridoxine; Sulfate; L-Valine; Raffinose; Spermidine; Urea; D-Ribose; Salmochelin-S4; Sulfur; D-tartrate; Thiamin; Trehalose; Thiosulfate; Uracil; Xanthosine 5'-phosphate; Xanthosine; Xylotriose; D-Xylose.

Boundary reactions, extracellular space, both ways: Xylobiose.

Boundary reactions, cytosol, leaves the system: Bis-molybdopterin guanine dinucleotide; Siroheme.